Organism: Methylococcus capsulatus
Category: Metabolite Pathway / Metabolic
Propagated by homology from SMP0002122

Summary
The degradation of cysteine starts with L-cysteine reacting with l-cysteine desulfhydrase resulting in the release of a hydrogen sulfide, a hydrogen ion and a a 2-aminoprop-2-enoate. The latter compound in turn reacts spontaneously to form a 2-iminopropanoate. This compound in turn reacts spontaneously with water and a hydrogen ion resulting in the release of ammonium and pyruvate.

Pathway: L-Cysteine Degradation (SMP0498626)